Ethylbenzene degradation in Pseudomonas fluorescens A506
Subsystem of Path2Models BMID000000142766, a genome-scale metabolic model of Pseudomonas fluorescens A506. It holds 1 reaction and 1 gene.
The model assigns no subsystems; reactions are grouped by the KEGG pathway of their KEGG reaction, so a group may be only a fragment of its pathway. Arrows are two-way because the pipeline did not curate directions.

reaction | equation | compartment | EC | gene rule | PMID
R05440 | H(+) + NADH(2-) + ethylbenzene + dioxygen ⇌ cis-1,2-dihydro-3-ethylcatechol + NAD(+) | intracellular | 1.14.12.- | PflA506_2266 | -